Folate biosynthesis - Cupriavidus sp. DF5525
KEGG pathway cupd00790
Organism: Cupriavidus sp. DF5525 (Prokaryotes > Bacteria > Betaproteobacteria > Cupriavidus)
Projected from a reference pathway through KEGG orthologs, so not all of it need apply to this organism.
Only part of this genome's gene assignments is listed here.
Class: Metabolism > Metabolism of cofactors and vitamins

## PreQ1 biosynthesis, GTP => 7-Aminomethyl-7-deazaguanine (module M00988, complete in this genome)
1. GTP => Formamidopyrimidine nucleoside triphosphate. GTP + H2O <=> Formamidopyrimidine nucleoside triphosphate (R00428, EC 3.5.4.16). Catalysed by GTP cyclohydrolase IB: folE2 (ABNX08_016075).
2. Formamidopyrimidine nucleoside triphosphate => 2,5-Diaminopyrimidine nucleoside triphosphate. Formamidopyrimidine nucleoside triphosphate + H2O <=> 2,5-Diaminopyrimidine nucleoside triphosphate + Formate (R05046, EC 3.5.4.16). Catalysed by GTP cyclohydrolase IB: folE2.
3. 2,5-Diaminopyrimidine nucleoside triphosphate <=> 2,5-Diamino-6-(5'-triphosphoryl-3',4'-trihydroxy-2'-oxopentyl)-amino-4-oxopyrimidine (R05048, EC 3.5.4.16). Catalysed by GTP cyclohydrolase IB: folE2.
4. 2,5-Diamino-6-(5'-triphosphoryl-3',4'-trihydroxy-2'-oxopentyl)-amino-4-oxopyrimidine => 7,8-Dihydroneopterin 3'-triphosphate. 7,8-Dihydroneopterin 3'-triphosphate + H2O <=> 2,5-Diamino-6-(5'-triphosphoryl-3',4'-trihydroxy-2'-oxopentyl)-amino-4-oxopyrimidine (R04639, EC 3.5.4.16). Catalysed by GTP cyclohydrolase IB: folE2.
5. 7,8-Dihydroneopterin 3'-triphosphate => 6-Carboxy-5,6,7,8-tetrahydropterin. Reaction R09959.
6. 6-Carboxy-5,6,7,8-tetrahydropterin => 7-Carboxy-7-carbaguanine. Reaction R10002.
7. 7-Carboxy-7-carbaguanine => 7-Cyano-7-carbaguanine. 2 ATP + Ammonia + 7-Carboxy-7-carbaguanine <=> 2 AMP + 2 Diphosphate + 7-Cyano-7-carbaguanine (R09978, EC 6.3.4.20). Catalysed by 7-cyano-7-deazaguanine synthase: queC (ABNX08_016540).
8. 7-Cyano-7-carbaguanine => 7-Aminomethyl-7-carbaguanine. 7-Aminomethyl-7-carbaguanine + 2 NADP+ <=> 7-Cyano-7-carbaguanine + 2 NADPH + 2 H+ (R07605, EC 1.7.1.13). Catalysed by 7-cyano-7-deazaguanine reductase: queF (ABNX08_002060).

## Molybdenum cofactor biosynthesis, GTP => molybdenum cofactor (module M00880, partly present)
1. GTP => (8S)-3',8-Cyclo-7,8-dihydroguanosine 5'-triphosphate. GTP + S-Adenosyl-L-methionine + Reduced acceptor <=> (8S)-3',8-Cyclo-7,8-dihydroguanosine 5'-triphosphate + 5'-Deoxyadenosine + L-Methionine + Acceptor (R09394, EC 4.1.99.22). Catalysed by GTP 3',8-cyclase: moaA (ABNX08_015280), moaA (ABNX08_026710).
2. (8S)-3',8-Cyclo-7,8-dihydroguanosine 5'-triphosphate => Precursor Z. (8S)-3',8-Cyclo-7,8-dihydroguanosine 5'-triphosphate + H2O <=> Precursor Z + Diphosphate (R11372, EC 4.6.1.17). Catalysed by cyclic pyranopterin monophosphate synthase: moaC (ABNX08_002730).
3. Precursor Z => Molybdopterin. Precursor Z + 2 Thiocarboxy-[sulfur-carrier protein] <=> Molybdopterin + 2 Sulfur-carrier protein (R09395, EC 2.8.1.12). Catalysed by molybdopterin synthase catalytic subunit: moaE (ABNX08_013000).
4. Molybdopterin => Adenylated molybdopterin. Reaction R09726.
5. Adenylated molybdopterin => Molybdoenzyme molybdenum cofactor. Reaction R09735.

## Further reactions
6-(Hydroxymethyl)-7,8-dihydropterin => 6-Hydroxymethyl-7,8-dihydropterin diphosphate. ATP + 6-(Hydroxymethyl)-7,8-dihydropterin <=> AMP + 6-Hydroxymethyl-7,8-dihydropterin diphosphate (R03503, EC 2.7.6.3). Catalysed by 2-amino-4-hydroxy-6-hydroxymethyldihydropteridine diphosphokinase: folK (ABNX08_017970).
6-(Hydroxymethyl)-7,8-dihydropterin => Dihydropteroate. 6-(Hydroxymethyl)-7,8-dihydropterin + 4-Aminobenzoate <=> Dihydropteroate + H2O (R03066, EC 2.5.1.15). Catalysed by dihydropteroate synthase: folP (ABNX08_014615).
6-Hydroxymethyl-7,8-dihydropterin diphosphate => Dihydropteroate. 6-Hydroxymethyl-7,8-dihydropterin diphosphate + 4-Aminobenzoate <=> Diphosphate + Dihydropteroate (R03067, EC 2.5.1.15). Catalysed by dihydropteroate synthase: folP.
GTP => 2,5-Diamino-6-(5-phospho-D-ribosylamino)pyrimidin-4(3H)-one. GTP + 4 H2O <=> Formate + 2,5-Diamino-6-(5-phospho-D-ribosylamino)pyrimidin-4(3H)-one + 2 Orthophosphate (R00425, EC 3.5.4.25). Catalysed by 3,4-dihydroxy 2-butanone 4-phosphate synthase / GTP cyclohydrolase II: ribBA (ABNX08_016690).

## Modules complete in this genome
PreQ1 biosynthesis, GTP => 7-Aminomethyl-7-deazaguanine (M00988)
